heme b biosynthesis IV (Gram-positive bacteria) in Serinicoccus marinus
Subsystem of Serinicoccus-marinus (paromita98/RECONSTRUCTION-OF-GENOME-SCALE-METABOLIC-MODEL), a genome-scale metabolic model of Serinicoccus marinus. It holds 5 reactions and 2 genes.

1. Uroporphyrinogen-III carboxy-lyase (rxn02288_c0), EC 4.1.1.37
   4 H+ + UroporphyrinogenIII => 4 CO2 + CoproporphyrinogenIII  (cytosol)
   Genes: NZ_CP043808_1_1521223_1520195

2. coproporphyrinogen III oxidase (coproporphyrin-forming) (rxn47796_c0), EC 1.3.3.15
   3 O2 + CoproporphyrinogenIII => 3 H2O2 + Coproporphyrin III  (cytosol)

3. coproporphyrin ferrochelatase (rxn46036_c0), EC 4.99.1.9
   Fe2+ + Coproporphyrin III => 2 H+ + Fe-coproporphyrin III  (cytosol)

4. hydrogen peroxide-dependent heme synthase (rxn41718_c0), EC 1.3.98.5
   2 H+ + 2 H2O2 + Fe-coproporphyrin III => 4 H2O + 2 CO2 + Heme  (cytosol)
   Genes: NZ_CP043808_1_1523953_1524627

5. Uroporphyrinogen I carboxy-lyase (rxn03384_c0), EC 4.1.1.37
   4 H+ + UroporphyrinogenI => 4 CO2 + CoproporphyrinogenI  (cytosol)
   Genes: NZ_CP043808_1_1521223_1520195